Anaplerotic Reactions in an organism or community that the file does not name
Subsystem of SRR9275182.asm1 (Gibbons-Lab/2021_microbiome_course_data), a genome-scale metabolic model of an organism or community that the file does not name. It holds 4 reactions and 5 genes.
The model file names no subsystems; reactions are grouped by the subsystem or pathway that their identifiers have in BiGG, VMH, KEGG or MetaCyc, so a group may be only a fragment of its pathway.

1. Malic enzyme (NADP), EC 1.1.1.40
   L-Malate + Nicotinamide adenine dinucleotide phosphate => CO2 + Nicotinamide adenine dinucleotide phosphate - reduced + Pyruvate  (cytosol)
   Genes: k141_78_13

2. Inorganic diphosphatase, EC 3.6.1.1
   H2O + Diphosphate => H+ + 2 Phosphate  (cytosol)
   Genes: k141_26_120 or k141_28_96 or k141_62_197

3. Inorganic triphosphatase, EC 3.6.1.25
   H2O + Inorganic triphosphate => H+ + Phosphate + Diphosphate  (cytosol)
   Genes: k141_26_120 or k141_62_197

4. Phosphoenolpyruvate carboxylase, EC 4.1.1.31
   CO2 + H2O + Phosphoenolpyruvate => H+ + Oxaloacetate + Phosphate  (cytosol)
   Genes: k141_46_54

Genes: k141_78_13, k141_26_120, k141_28_96, k141_62_197, k141_46_54